# Microbial metabolism in diverse environments - Actinacidiphila bryophytorum (part 1 of 2)
KEGG pathway abry01120
Organism: Actinacidiphila bryophytorum (Prokaryotes > Bacteria > Actinomycetota > Actinacidiphila)
Genes are placed on KEGG's reference pathway by orthology. The organism may not use every step.
Class: Pathway map

[Pentose phosphate pathway (Pentose phosphate cycle) (module M00004, complete in this genome)]
1) beta-D-Glucose 6-phosphate <=> D-Glucono-1,5-lactone 6-phosphate. beta-D-Glucose 6-phosphate + NADP+ <=> D-Glucono-1,5-lactone 6-phosphate + NADPH + H+ (R02736, EC 1.1.1.363, 1.1.1.49). Catalysed by glucose-6-phosphate 1-dehydrogenase: zwf (NYE86_09990), zwf (NYE86_11080). Alternatively: beta-D-Glucose 6-phosphate + NAD+ <=> D-Glucono-1,5-lactone 6-phosphate + NADH + H+ (R10907, EC 1.1.1.363). Catalysed by glucose-6-phosphate 1-dehydrogenase: zwf.
2) D-Glucono-1,5-lactone 6-phosphate <=> 6-Phospho-D-gluconate. D-Glucono-1,5-lactone 6-phosphate + H2O <=> 6-Phospho-D-gluconate (R02035, EC 3.1.1.31). Catalysed by 6-phosphogluconolactonase: pgl (NYE86_09980).
3) 6-Phospho-D-gluconate <=> D-Ribulose 5-phosphate. 6-Phospho-D-gluconate + NADP+ <=> D-Ribulose 5-phosphate + CO2 + NADPH + H+ (R01528, EC 1.1.1.44). Catalysed by 6-phosphogluconate dehydrogenase: gnd (NYE86_00015), gndA (NYE86_15165). Alternatively: 6-Phospho-D-gluconate + NAD+ <=> D-Ribulose 5-phosphate + CO2 + NADH + H+ (R10221, EC 1.1.1.343). Catalysed by 6-phosphogluconate dehydrogenase: gnd, gndA.
4) D-Ribulose 5-phosphate <=> D-Xylulose 5-phosphate (R01529, EC 5.1.3.1). Catalysed by ribulose-phosphate 3-epimerase: rpe (NYE86_12490).
5) From the product of step 3: D-Ribulose 5-phosphate <=> D-Ribose 5-phosphate. D-Ribose 5-phosphate <=> D-Ribulose 5-phosphate (R01056, EC 5.3.1.6). Catalysed by ribose 5-phosphate isomerase B: NYE86_06580, NYE86_29690.
6) D-Ribose 5-phosphate + D-Xylulose 5-phosphate <=> Sedoheptulose 7-phosphate + D-Glyceraldehyde 3-phosphate. Sedoheptulose 7-phosphate + D-Glyceraldehyde 3-phosphate <=> D-Ribose 5-phosphate + D-Xylulose 5-phosphate (R01641, EC 2.2.1.1). Catalysed by transketolase: tkt (NYE86_10000), NYE86_24315.
7) Sedoheptulose 7-phosphate + D-Glyceraldehyde 3-phosphate <=> D-Erythrose 4-phosphate + D-Fructose 6-phosphate (R08575, EC 2.2.1.2). Catalysed by transaldolase: tal (NYE86_09995).
8) D-Erythrose 4-phosphate + D-Xylulose 5-phosphate <=> D-Fructose 6-phosphate + D-Glyceraldehyde 3-phosphate. D-Fructose 6-phosphate + D-Glyceraldehyde 3-phosphate <=> D-Erythrose 4-phosphate + D-Xylulose 5-phosphate (R01067, EC 2.2.1.1). Catalysed by transketolase: tkt, NYE86_24315.
9) D-Fructose 6-phosphate <=> alpha-D-Glucose 6-phosphate. alpha-D-Glucose 6-phosphate <=> D-Fructose 6-phosphate (R13199, EC 5.3.1.9). Catalysed by glucose-6-phosphate isomerase: pgi (NYE86_09975).
10) alpha-D-Glucose 6-phosphate <=> beta-D-Glucose 6-phosphate (R02739, EC 5.3.1.9). Catalysed by glucose-6-phosphate isomerase: pgi.

[Assimilatory sulfate reduction, sulfate => H2S (module M00176, complete in this genome)]
1) Sulfate <=> Adenylyl sulfate. ATP + Sulfate <=> Diphosphate + Adenylyl sulfate (R00529, EC 2.7.7.4). Catalysed by sulfate adenylyltransferase subunit 1: NYE86_25010; sulfate adenylyltransferase subunit 2: cysD (NYE86_25005).
2) Adenylyl sulfate <=> 3'-Phosphoadenylyl sulfate. ATP + Adenylyl sulfate <=> ADP + 3'-Phosphoadenylyl sulfate (R00509, EC 2.7.1.25). Catalysed by adenylylsulfate kinase: cysC (NYE86_25000).
3) 3'-Phosphoadenylyl sulfate <=> Sulfite. Thioredoxin + 3'-Phosphoadenylyl sulfate <=> Thioredoxin disulfide + Sulfite + Adenosine 3',5'-bisphosphate (R02021, EC 1.8.4.8). Catalysed by phosphoadenosine phosphosulfate reductase: NYE86_24995.
4) Sulfite <=> Hydrogen sulfide. Hydrogen sulfide + 3 NADP+ + 3 H2O <=> Sulfite + 3 NADPH + 3 H+ (R00858, EC 1.8.1.2). Catalysed by sulfite reductase (NADPH) flavoprotein alpha-component: NYE86_35135. Alternatively: Hydrogen sulfide + 6 Oxidized ferredoxin + 3 H2O <=> Sulfite + 6 Reduced ferredoxin + 6 H+ (R00859, EC 1.8.7.1). Catalysed by sulfite reductase (ferredoxin): NYE86_24985.

[Dissimilatory nitrate reduction, nitrate => ammonia (module M00530, complete in this genome)]
1) Nitrate <=> Nitrite. Nitrite + Acceptor + H2O <=> Nitrate + Reduced acceptor (R00798, EC 1.7.99.-). Catalysed by nitrate reductase / nitrite oxidoreductase, alpha subunit: NYE86_20675; nitrate reductase / nitrite oxidoreductase, beta subunit: narH (NYE86_20680); nitrate reductase gamma subunit: narI (NYE86_20690). Alternatively: Nitrate + Hydroquinone <=> Nitrite + Quinone + H2O (R09497, EC 1.7.5.1). Catalysed by nitrate reductase / nitrite oxidoreductase, alpha subunit: NYE86_20675; nitrate reductase / nitrite oxidoreductase, beta subunit: narH; nitrate reductase gamma subunit: narI.
2) Nitrite <=> Ammonia. Ammonia + 3 NAD+ + 2 H2O <=> Nitrite + 3 NADH + 3 H+ (R00787, EC 1.7.1.15). Catalysed by nitrite reductase (NADH) large subunit: nirB (NYE86_07315); nitrite reductase (NADH) small subunit: nirD (NYE86_07310).

[Phosphate acetyltransferase-acetate kinase pathway, acetyl-CoA => acetate (module M00579, complete in this genome)]
1) Acetyl-CoA <=> Acetyl phosphate. Acetyl-CoA + Orthophosphate <=> CoA + Acetyl phosphate (R00230, EC 2.3.1.8). Catalysed by phosphate acetyltransferase: pta (NYE86_27600).
2) Acetyl phosphate <=> Acetate. ATP + Acetate <=> ADP + Acetyl phosphate (R00315, EC 2.7.2.1). Catalysed by acetate kinase: NYE86_27605.

[CAM (Crassulacean acid metabolism), dark (module M00168, complete in this genome)]
1) Phosphoenolpyruvate + CO2 <=> Oxaloacetate. Orthophosphate + Oxaloacetate <=> H2O + Phosphoenolpyruvate + CO2 (R00345, EC 4.1.1.31). Catalysed by phosphoenolpyruvate carboxylase: ppc (NYE86_04690).
2) Oxaloacetate <=> (S)-Malate. (S)-Malate + NAD+ <=> Oxaloacetate + NADH + H+ (R00342, EC 1.1.1.37). Catalysed by malate dehydrogenase: NYE86_30850.

[Reductive citrate cycle (Arnon-Buchanan cycle) (module M00173, partly present)]
1) Acetyl-CoA <=> Pyruvate. 2 Reduced ferredoxin + Acetyl-CoA + CO2 + 2 H+ <=> 2 Oxidized ferredoxin + Pyruvate + CoA (R01196, EC 1.2.7.11). Catalysed by 2-oxoglutarate/2-oxoacid ferredoxin oxidoreductase subunit alpha: NYE86_31800; 2-oxoglutarate/2-oxoacid ferredoxin oxidoreductase subunit beta: NYE86_31805.
2) Pyruvate <=> Phosphoenolpyruvate. ATP + Pyruvate + Orthophosphate <=> AMP + Phosphoenolpyruvate + Diphosphate (R00206, EC 2.7.9.1). Catalysed by pyruvate, orthophosphate dikinase: ppdK (NYE86_07290).
3) Phosphoenolpyruvate <=> Oxaloacetate. Reaction R00345 (ppc), as in step 1 of module M00168.
4) Oxaloacetate <=> (S)-Malate. Reaction R00342 (NYE86_30850), as in step 2 of module M00168.
5) (S)-Malate <=> Fumarate. (S)-Malate <=> Fumarate + H2O (R01082, EC 4.2.1.2). Catalysed by fumarate hydratase, class I: NYE86_29915; fumarate hydratase, class II: NYE86_29935.
6) Fumarate <=> Succinate. Quinone + Succinate <=> Hydroquinone + Fumarate (R02164, EC 1.3.5.1). Catalysed by succinate dehydrogenase flavoprotein subunit: NYE86_19785, NYE86_29645, sdhA (NYE86_30715); succinate dehydrogenase iron-sulfur subunit: NYE86_19780, NYE86_29650, NYE86_30720; succinate dehydrogenase cytochrome b subunit: NYE86_19790, sdhC (NYE86_30705); succinate dehydrogenase membrane anchor subunit: NYE86_30710.
7) Succinate <=> Succinyl-CoA. ATP + Succinate + CoA <=> ADP + Orthophosphate + Succinyl-CoA (R00405, EC 6.2.1.5). Catalysed by succinyl-CoA synthetase alpha subunit: sucD (NYE86_30905); succinyl-CoA synthetase beta subunit: sucC (NYE86_30910).
8) Succinyl-CoA <=> 2-Oxoglutarate. 2 Reduced ferredoxin + Succinyl-CoA + CO2 + 2 H+ <=> 2 Oxidized ferredoxin + 2-Oxoglutarate + CoA (R01197, EC 1.2.7.11, 1.2.7.3). Catalysed by 2-oxoglutarate/2-oxoacid ferredoxin oxidoreductase subunit alpha: NYE86_31800; 2-oxoglutarate/2-oxoacid ferredoxin oxidoreductase subunit beta: NYE86_31805.
9) 2-Oxoglutarate <=> Isocitrate. Isocitrate + NADP+ <=> 2-Oxoglutarate + CO2 + NADPH + H+ (R00267, EC 1.1.1.42). Catalysed by isocitrate dehydrogenase: NYE86_13385.
10) Isocitrate <=> cis-Aconitate. Isocitrate <=> cis-Aconitate + H2O (R01900, EC 4.2.1.3). Catalysed by aconitate hydratase A / 2-methylisocitrate dehydratase: acnA (NYE86_25280).
11) cis-Aconitate <=> Citrate. Citrate <=> cis-Aconitate + H2O (R01325, EC 4.2.1.3). Catalysed by aconitate hydratase A / 2-methylisocitrate dehydratase: acnA.
12) Citrate <=> (3S)-Citryl-CoA. Reaction R01322. No gene is listed for this step.
13) (3S)-Citryl-CoA <=> Oxaloacetate + Acetyl-CoA. Reaction R00354. No gene is listed for this step.

[Reductive pentose phosphate cycle (Calvin cycle) (module M00165, partly present)]
1) CO2 + D-Ribulose 1,5-bisphosphate <=> 3-Phospho-D-glycerate. Reaction R00024. No gene is listed for this step.
2) 3-Phospho-D-glycerate <=> 3-Phospho-D-glyceroyl phosphate. ATP + 3-Phospho-D-glycerate <=> ADP + 3-Phospho-D-glyceroyl phosphate (R01512, EC 2.7.2.3). Catalysed by phosphoglycerate kinase: NYE86_09955.
3) 3-Phospho-D-glyceroyl phosphate <=> D-Glyceraldehyde 3-phosphate. D-Glyceraldehyde 3-phosphate + Orthophosphate + NAD+ <=> 3-Phospho-D-glyceroyl phosphate + NADH + H+ (R01061, EC 1.2.1.12). Catalysed by glyceraldehyde 3-phosphate dehydrogenase (phosphorylating): gap (NYE86_09950), gap (NYE86_34595).
4) D-Glyceraldehyde 3-phosphate <=> Glycerone phosphate (R01015, EC 5.3.1.1). Catalysed by triosephosphate isomerase (TIM): tpiA (NYE86_09960).
5) D-Glyceraldehyde 3-phosphate + Glycerone phosphate <=> D-Fructose 1,6-bisphosphate. D-Fructose 1,6-bisphosphate <=> Glycerone phosphate + D-Glyceraldehyde 3-phosphate (R01068, EC 4.1.2.13). Catalysed by fructose-bisphosphate aldolase, class II: NYE86_06345, fbaA (NYE86_33940).
6) D-Fructose 1,6-bisphosphate <=> D-Fructose 6-phosphate. D-Fructose 1,6-bisphosphate + H2O <=> D-Fructose 6-phosphate + Orthophosphate (R00762, EC 3.1.3.11). Catalysed by fructose-1,6-bisphosphatase II: glpX (NYE86_29900).
7) D-Fructose 6-phosphate + D-Glyceraldehyde 3-phosphate <=> D-Erythrose 4-phosphate + D-Xylulose 5-phosphate. Reaction R01067 (tkt, NYE86_24315), as in step 8 of module M00004.
8) D-Erythrose 4-phosphate + Glycerone phosphate <=> Sedoheptulose 1,7-bisphosphate. Sedoheptulose 1,7-bisphosphate <=> Glycerone phosphate + D-Erythrose 4-phosphate (R01829, EC 4.1.2.13). Catalysed by fructose-bisphosphate aldolase, class II: NYE86_06345, fbaA.
9) From the product of step 7: D-Erythrose 4-phosphate + D-Fructose 6-phosphate <=> Sedoheptulose 7-phosphate + D-Glyceraldehyde 3-phosphate. Reaction R08575 (tal), as in step 7 of module M00004.
10) From the product of step 8: Sedoheptulose 1,7-bisphosphate <=> Sedoheptulose 7-phosphate. Reaction R01845. No gene is listed for this step.
11) Sedoheptulose 7-phosphate + D-Glyceraldehyde 3-phosphate <=> D-Ribose 5-phosphate + D-Xylulose 5-phosphate. Reaction R01641 (tkt, NYE86_24315), as in step 6 of module M00004.
12) D-Ribose 5-phosphate <=> D-Ribulose 5-phosphate. Reaction R01056 (NYE86_06580, NYE86_29690), as in step 5 of module M00004.
13) From the product of step 11: D-Xylulose 5-phosphate <=> D-Ribulose 5-phosphate. Reaction R01529 (rpe), as in step 4 of module M00004.
14) D-Ribulose 5-phosphate <=> D-Ribulose 1,5-bisphosphate. Reaction R01523. No gene is listed for this step.

[Lysine degradation, bacteria, L-lysine => glutarate => succinate/acetyl-CoA (module M00957, partly present)]
1) L-Lysine <=> 5-Aminopentanamide. L-Lysine + Oxygen <=> 5-Aminopentanamide + CO2 + H2O (R00449, EC 1.13.12.2). Catalysed by lysine 2-monooxygenase: NYE86_12525.
2) 5-Aminopentanamide <=> 5-Aminopentanoate. 5-Aminopentanamide + H2O <=> 5-Aminopentanoate + Ammonia (R02273, EC 3.5.1.30). Catalysed by 5-aminopentanamidase: NYE86_12520.
3) 5-Aminopentanoate <=> 5-Oxopentanoate. 5-Aminopentanoate + 2-Oxoglutarate <=> 5-Oxopentanoate + L-Glutamate (R02274, EC 2.6.1.48). Catalysed by 4-aminobutyrate aminotransferase / (S)-3-amino-2-methylpropionate transaminase / 5-aminovalerate transaminase: gabT (NYE86_26505).
4) 5-Oxopentanoate <=> Glutarate. 5-Oxopentanoate + NAD+ + H2O <=> Glutarate + NADH + H+ (R02401, EC 1.2.1.20). Catalysed by succinate-semialdehyde dehydrogenase / glutarate-semialdehyde dehydrogenase: NYE86_12970, NYE86_31050.
5) Glutarate + 2-Oxoglutarate <=> (S)-2-Hydroxyglutarate + Succinate. Reaction R12216. No gene is listed for this step.
6) (S)-2-Hydroxyglutarate <=> 2-Oxoglutarate. (S)-2-Hydroxyglutarate + Quinone <=> 2-Oxoglutarate + Hydroquinone (R12217, EC 1.1.5.13). Catalysed by (S)-2-hydroxyglutarate dehydrogenase: lhgO (NYE86_02610).
7) From the product of step 4: Glutarate <=> Glutaryl-CoA. Reaction R13035. No gene is listed for this step.
8) Glutaryl-CoA <=> Crotonoyl-CoA. Glutaryl-CoA + Electron-transferring flavoprotein <=> Crotonoyl-CoA + Reduced electron-transferring flavoprotein + CO2 (R02488, EC 1.3.8.6). Catalysed by glutaryl-CoA dehydrogenase: NYE86_10765.
9) Crotonoyl-CoA <=> (S)-3-Hydroxybutanoyl-CoA. (S)-3-Hydroxybutanoyl-CoA <=> Crotonoyl-CoA + H2O (R03026, EC 4.2.1.17). Catalysed by enoyl-CoA hydratase: NYE86_27480; 3-hydroxyacyl-CoA dehydrogenase / enoyl-CoA hydratase / 3-hydroxybutyryl-CoA epimerase: NYE86_13785.
10) (S)-3-Hydroxybutanoyl-CoA <=> Acetoacetyl-CoA. (S)-3-Hydroxybutanoyl-CoA + NAD+ <=> Acetoacetyl-CoA + NADH + H+ (R01975, EC 1.1.1.35). Catalysed by 3-hydroxyacyl-CoA dehydrogenase / enoyl-CoA hydratase / 3-hydroxybutyryl-CoA epimerase: NYE86_13785.
11) Acetoacetyl-CoA <=> Acetyl-CoA. 2 Acetyl-CoA <=> CoA + Acetoacetyl-CoA (R00238, EC 2.3.1.16, 2.3.1.9). Catalysed by acetyl-CoA C-acetyltransferase: NYE86_04880, NYE86_13780, NYE86_27760, NYE86_32115; acetyl-CoA acyltransferase: NYE86_25215.

[Phenylacetate degradation, phenylaxetate => acetyl-CoA/succinyl-CoA (module M00878, partly present)]
1) Phenylacetic acid <=> Phenylacetyl-CoA. ATP + Phenylacetic acid + CoA <=> AMP + Diphosphate + Phenylacetyl-CoA (R02539, EC 6.2.1.30). Catalysed by phenylacetate-CoA ligase: paaF (NYE86_19865).
2) Phenylacetyl-CoA <=> 2-(1,2-Epoxy-1,2-dihydrophenyl)acetyl-CoA. Phenylacetyl-CoA + Oxygen + NADPH + H+ <=> 2-(1,2-Epoxy-1,2-dihydrophenyl)acetyl-CoA + H2O + NADP+ (R09838, EC 1.14.13.149). Catalysed by ring-1,2-phenylacetyl-CoA epoxidase subunit PaaA: paaA (NYE86_19855); ring-1,2-phenylacetyl-CoA epoxidase subunit PaaB: paaB (NYE86_19850); ring-1,2-phenylacetyl-CoA epoxidase subunit PaaC: paaC (NYE86_19845); ring-1,2-phenylacetyl-CoA epoxidase subunit PaaD: paaJ (NYE86_19840); ring-1,2-phenylacetyl-CoA epoxidase subunit PaaE: paaK (NYE86_19835).
3) 2-(1,2-Epoxy-1,2-dihydrophenyl)acetyl-CoA <=> 2-Oxepin-2(3H)-ylideneacetyl-CoA (R09837, EC 5.3.3.18). Catalysed by 2-(1,2-epoxy-1,2-dihydrophenyl)acetyl-CoA isomerase: NYE86_29405.
4) 2-Oxepin-2(3H)-ylideneacetyl-CoA <=> 3-Oxo-5,6-dehydrosuberyl-CoA semialdehyde. Reaction R09836. No gene is listed for this step.
5) 3-Oxo-5,6-dehydrosuberyl-CoA semialdehyde <=> 3-Oxo-5,6-dehydrosuberyl-CoA. Reaction R09820. No gene is listed for this step.
6) 3-Oxo-5,6-dehydrosuberyl-CoA <=> 5-Carboxy-2-pentenoyl-CoA. 3-Oxo-5,6-dehydrosuberyl-CoA + CoA <=> 5-Carboxy-2-pentenoyl-CoA + Acetyl-CoA (R09839, EC 2.3.1.223). Catalysed by 2-(1,2-epoxy-1,2-dihydrophenyl)acetyl-CoA isomerase: NYE86_29405.
7) 5-Carboxy-2-pentenoyl-CoA <=> (3S)-3-Hydroxyadipyl-CoA. 5-Carboxy-2-pentenoyl-CoA + H2O <=> (3S)-3-Hydroxyadipyl-CoA (R06942, EC 4.2.1.17). Catalysed by enoyl-CoA hydratase: NYE86_27480; 3-hydroxyacyl-CoA dehydrogenase / enoyl-CoA hydratase / 3-hydroxybutyryl-CoA epimerase: NYE86_13785.
8) (3S)-3-Hydroxyadipyl-CoA <=> 3-Oxoadipyl-CoA. (3S)-3-Hydroxyadipyl-CoA + NAD+ <=> 3-Oxoadipyl-CoA + NADH + H+ (R06941, EC 1.1.1.157, 1.1.1.35). Catalysed by 3-hydroxybutyryl-CoA dehydrogenase: NYE86_00310, NYE86_11830, NYE86_24185, NYE86_27825; 3-hydroxyacyl-CoA dehydrogenase / enoyl-CoA hydratase / 3-hydroxybutyryl-CoA epimerase: NYE86_13785.
9) 3-Oxoadipyl-CoA <=> Succinyl-CoA. Succinyl-CoA + Acetyl-CoA <=> CoA + 3-Oxoadipyl-CoA (R00829, EC 2.3.1.16). Catalysed by acetyl-CoA acyltransferase: NYE86_25215.

[Formaldehyde assimilation, serine pathway (module M00346, partly present)]
1) Glycine <=> L-Serine. 5,10-Methylenetetrahydrofolate + Glycine + H2O <=> Tetrahydrofolate + L-Serine (R00945, EC 2.1.2.1). Catalysed by glycine hydroxymethyltransferase: NYE86_13625, NYE86_27385.
2) L-Serine <=> Hydroxypyruvate. Reaction R00588. No gene is listed for this step.
3) Hydroxypyruvate <=> D-Glycerate. Reaction R01388. No gene is listed for this step.
4) D-Glycerate <=> 2-Phospho-D-glycerate. D-Glycerate + ATP <=> 2-Phospho-D-glycerate + ADP (R08572, EC 2.7.1.165). Catalysed by glycerate 2-kinase: NYE86_24225.
5) 2-Phospho-D-glycerate <=> Phosphoenolpyruvate. 2-Phospho-D-glycerate <=> Phosphoenolpyruvate + H2O (R00658, EC 4.2.1.11). Catalysed by enolase 1/2/3: eno (NYE86_03650), eno (NYE86_04815).
6) Phosphoenolpyruvate <=> Oxaloacetate. Reaction R00345 (ppc), as in step 1 of module M00168.
7) Oxaloacetate <=> (S)-Malate. Reaction R00342 (NYE86_30850), as in step 2 of module M00168.
8) (S)-Malate <=> L-Malyl-CoA. Reaction R01256. No gene is listed for this step.
9) L-Malyl-CoA <=> Glyoxylate. L-Malyl-CoA <=> Acetyl-CoA + Glyoxylate (R00473, EC 4.1.3.24). Catalysed by malyl-CoA/(S)-citramalyl-CoA lyase: NYE86_27165.
10) Glyoxylate <=> Glycine. Reaction R00588. No gene is listed for this step.

[F420 biosynthesis, archaea (module M00378, partly present)]
1) 5-Amino-6-(1-D-ribitylamino)uracil <=> 5-Amino-5-(4-hydroxybenzyl)-6-(D-ribitylimino)-5,6-dihydrouracil. 5-Amino-6-(1-D-ribitylamino)uracil + L-Tyrosine + S-Adenosyl-L-methionine <=> 5-Amino-5-(4-hydroxybenzyl)-6-(D-ribitylimino)-5,6-dihydrouracil + Iminoglycine + L-Methionine + 5'-Deoxyadenosine (R12161, EC 2.5.1.147). Catalysed by FO synthase: NYE86_04115.
2) 5-Amino-5-(4-hydroxybenzyl)-6-(D-ribitylimino)-5,6-dihydrouracil <=> 7,8-Didemethyl-8-hydroxy-5-deazariboflavin. 5-Amino-5-(4-hydroxybenzyl)-6-(D-ribitylimino)-5,6-dihydrouracil + S-Adenosyl-L-methionine <=> 7,8-Didemethyl-8-hydroxy-5-deazariboflavin + Ammonia + L-Methionine + 5'-Deoxyadenosine (R12162, EC 4.3.1.32). Catalysed by FO synthase: NYE86_04115.
3) New starting compound: (2S)-2-Phospholactate <=> (2S)-Lactyl-2-diphospho-5'-guanosine. (2S)-2-Phospholactate + GTP <=> (2S)-Lactyl-2-diphospho-5'-guanosine + Diphosphate (R09397, EC 2.7.7.68). Catalysed by 2-phospho-L-lactate/phosphoenolpyruvate guanylyltransferase: cofC (NYE86_27045).
4) (2S)-Lactyl-2-diphospho-5'-guanosine + 7,8-Didemethyl-8-hydroxy-5-deazariboflavin <=> Coenzyme F420-0. 7,8-Didemethyl-8-hydroxy-5-deazariboflavin + (2S)-Lactyl-2-diphospho-5'-guanosine <=> Coenzyme F420-0 + GMP (R09398, EC 2.7.8.28). Catalysed by LPPG:FO 2-phospho-L-lactate transferase: cofD (NYE86_05090).
5) Coenzyme F420-0 <=> Coenzyme F420-1. Coenzyme F420-0 + GTP + L-Glutamate <=> Coenzyme F420-1 + GDP + Orthophosphate (R09399, EC 6.3.2.31). Catalysed by dehydro coenzyme F420 reductase / coenzyme F420-0:L-glutamate ligase / coenzyme F420-1:gamma-L-glutamate ligase: NYE86_05085.
6) Coenzyme F420-1 <=> Coenzyme F420. Coenzyme F420-1 + GTP + L-Glutamate <=> Coenzyme F420 + GDP + Orthophosphate (R09400, EC 6.3.2.34). Catalysed by dehydro coenzyme F420 reductase / coenzyme F420-0:L-glutamate ligase / coenzyme F420-1:gamma-L-glutamate ligase: NYE86_05085.

[Semi-phosphorylative Entner-Doudoroff pathway, gluconate => glycerate-3P (module M00308, partly present)]
1) D-Gluconic acid <=> 2-Dehydro-3-deoxy-D-gluconate. Reaction R01538. No gene is listed for this step.
2) 2-Dehydro-3-deoxy-D-gluconate <=> 2-Dehydro-3-deoxy-6-phospho-D-gluconate. ATP + 2-Dehydro-3-deoxy-D-gluconate <=> ADP + 2-Dehydro-3-deoxy-6-phospho-D-gluconate (R01541, EC 2.7.1.45). Catalysed by 2-dehydro-3-deoxygluconokinase: NYE86_22865, NYE86_30085.
3) 2-Dehydro-3-deoxy-6-phospho-D-gluconate <=> D-Glyceraldehyde 3-phosphate + Pyruvate (R05605, EC 4.1.2.14). Catalysed by 2-dehydro-3-deoxyphosphogluconate aldolase / (4S)-4-hydroxy-2-oxoglutarate aldolase: eda (NYE86_08135), NYE86_24475.
4) D-Glyceraldehyde 3-phosphate <=> 3-Phospho-D-glyceroyl phosphate. Reaction R01061 (gap), as in step 3 of module M00165.
5) 3-Phospho-D-glyceroyl phosphate <=> 3-Phospho-D-glycerate. Reaction R01512 (NYE86_09955), as in step 2 of module M00165.

[Ectoine biosynthesis, aspartate => ectoine (module M00033, partly present)]
1) L-Aspartate <=> 4-Phospho-L-aspartate. ATP + L-Aspartate <=> ADP + 4-Phospho-L-aspartate (R00480, EC 2.7.2.4). Catalysed by aspartate kinase: NYE86_23075, NYE86_35030.
2) 4-Phospho-L-aspartate <=> L-Aspartate 4-semialdehyde. L-Aspartate 4-semialdehyde + Orthophosphate + NADP+ <=> 4-Phospho-L-aspartate + NADPH + H+ (R02291, EC 1.2.1.11). Catalysed by aspartate-semialdehyde dehydrogenase: NYE86_33385.
3) L-Aspartate 4-semialdehyde <=> L-2,4-Diaminobutanoate. L-Glutamate + L-Aspartate 4-semialdehyde <=> 2-Oxoglutarate + L-2,4-Diaminobutanoate (R06977, EC 2.6.1.76). Catalysed by diaminobutyrate-2-oxoglutarate transaminase: NYE86_26040.
4) L-2,4-Diaminobutanoate <=> N(gamma)-Acetyldiaminobutyrate. Reaction R06978. No gene is listed for this step.
5) N(gamma)-Acetyldiaminobutyrate <=> Ectoine. Reaction R06979. No gene is listed for this step.

[Further reactions]
  Acetyl-CoA <=> Malonyl-CoA. ATP + Acetyl-CoA + HCO3- <=> ADP + Orthophosphate + Malonyl-CoA (R00742, EC 6.4.1.2). Catalysed by acetyl-CoA/propionyl-CoA/long-chain acyl-CoA carboxylase, biotin carboxylase, biotin carboxyl carrier protein: NYE86_30405.
  3-Hydroxypropionyl-CoA <=> Propenoyl-CoA. 3-Hydroxypropionyl-CoA <=> Propenoyl-CoA + H2O (R03045, EC 4.2.1.17). Catalysed by enoyl-CoA hydratase: NYE86_27480; 3-hydroxyacyl-CoA dehydrogenase / enoyl-CoA hydratase / 3-hydroxybutyryl-CoA epimerase: NYE86_13785.
  Propanoyl-CoA <=> (S)-Methylmalonyl-CoA. ATP + Propanoyl-CoA + HCO3- <=> ADP + Orthophosphate + (S)-Methylmalonyl-CoA (R01859, EC 6.4.1.3). Catalysed by propionyl-CoA carboxylase beta subunit: NYE86_16935; acetyl-CoA/propionyl-CoA/long-chain acyl-CoA carboxylase, biotin carboxylase, biotin carboxyl carrier protein: NYE86_30405; propionyl-CoA/long-chain acyl-CoA carboxylase carboxyl transferase subunit: NYE86_30380; acyl-CoA carboxylase epsilon subunit: NYE86_30385.
  (S)-Methylmalonyl-CoA <=> (R)-Methylmalonyl-CoA. (R)-Methylmalonyl-CoA <=> (S)-Methylmalonyl-CoA (R02765, EC 5.1.99.1). Catalysed by methylmalonyl-CoA/ethylmalonyl-CoA epimerase: mce (NYE86_27765).
  (R)-Methylmalonyl-CoA <=> Succinyl-CoA (R00833, EC 5.4.99.2). Catalysed by methylmalonyl-CoA mutase, N-terminal domain: NYE86_30675.
  Propanoyl-CoA <=> L-erythro-3-Methylmalyl-CoA. Propanoyl-CoA + Glyoxylate <=> L-erythro-3-Methylmalyl-CoA (R00934, EC 4.1.3.24). Catalysed by malyl-CoA/(S)-citramalyl-CoA lyase: NYE86_27165.
  (3S)-Citramalyl-CoA <=> Acetyl-CoA + Pyruvate (R00237, EC 4.1.3.25). Catalysed by malyl-CoA/(S)-citramalyl-CoA lyase: NYE86_27165.
  2-Hydroxymuconate <=> gamma-Oxalocrotonate (R03966, EC 5.3.2.6). Catalysed by 4-oxalocrotonate tautomerase: NYE86_15350.
  2-Hydroxy-5-methyl-cis,cis-muconate <=> 2-Oxo-5-methyl-cis-muconate (R05389, EC 5.3.2.6). Catalysed by 4-oxalocrotonate tautomerase: NYE86_15350.
  (2S)-Ethylmalonyl-CoA <=> (2R)-Ethylmalonyl-CoA (R09979, EC 5.1.99.1). Catalysed by methylmalonyl-CoA/ethylmalonyl-CoA epimerase: mce.
  (2R)-Ethylmalonyl-CoA <=> (2S)-Methylsuccinyl-CoA (R09292, EC 5.4.99.63). Catalysed by ethylmalonyl-CoA mutase: NYE86_24200.
  Oxaloacetate + Acetyl-CoA <=> Citrate. Citrate + CoA <=> Acetyl-CoA + H2O + Oxaloacetate (R00351, EC 2.3.3.1). Catalysed by citrate synthase: NYE86_01335, NYE86_03880, NYE86_06315, NYE86_13700, NYE86_13705.
  Isocitrate <=> Oxalosuccinate. Isocitrate + NADP+ <=> Oxalosuccinate + NADPH + H+ (R01899, EC 1.1.1.42). Catalysed by isocitrate dehydrogenase: NYE86_13385.
  Oxalosuccinate <=> 2-Oxoglutarate. Oxalosuccinate <=> 2-Oxoglutarate + CO2 (R00268, EC 1.1.1.42). Catalysed by isocitrate dehydrogenase: NYE86_13385.
  2-Oxoglutarate <=> L-Glutamate. L-Glutamate + NADP+ + H2O <=> 2-Oxoglutarate + Ammonia + NADPH + H+ (R00248, EC 1.4.1.13). Catalysed by glutamate synthase (NADPH) large chain: gltB (NYE86_09735); glutamate synthase (NADPH) small chain: NYE86_09740.
  trans-Cinnamate <=> cis-3-(3-Carboxyethenyl)-3,5-cyclohexadiene-1,2-diol. trans-Cinnamate + Oxygen + NADH + H+ <=> cis-3-(3-Carboxyethenyl)-3,5-cyclohexadiene-1,2-diol + NAD+ (R06783, EC 1.14.12.19). Catalysed by 3-phenylpropionate/trans-cinnamate dioxygenase ferredoxin reductase component: NYE86_01040, NYE86_07365, NYE86_09355; 3-phenylpropionate/trans-cinnamate dioxygenase ferredoxin component: NYE86_10050.
  p-Tolualdehyde <=> Toluate. p-Tolualdehyde + NADP+ + H2O <=> Toluate + NADPH + H+ (R05289, EC 1.2.1.28). Catalysed by benzaldehyde dehydrogenase (NAD): NYE86_13555.
  2-Methylbenzaldehyde <=> o-Toluate. 2-Methylbenzaldehyde + NADP+ + H2O <=> o-Toluate + NADPH + H+ (R05663, EC 1.2.1.28). Catalysed by benzaldehyde dehydrogenase (NAD): NYE86_13555.
  3-Methylbenzaldehyde <=> m-Methylbenzoate. 3-Methylbenzaldehyde + NADP+ + H2O <=> m-Methylbenzoate + NADPH + H+ (R05664, EC 1.2.1.28). Catalysed by benzaldehyde dehydrogenase (NAD): NYE86_13555.
  Acetate <=> Acetyl-CoA. ATP + Acetate + CoA <=> AMP + Diphosphate + Acetyl-CoA (R00235, EC 6.2.1.1). Catalysed by acetyl-CoA synthetase: acs (NYE86_13425), NYE86_24660, acs (NYE86_33870).
  10-Formyltetrahydrofolate <=> 5,10-Methenyltetrahydrofolate. 5,10-Methenyltetrahydrofolate + H2O <=> 10-Formyltetrahydrofolate + H+ (R01655, EC 3.5.4.9). Catalysed by methylenetetrahydrofolate dehydrogenase (NADP+) / methenyltetrahydrofolate cyclohydrolase: NYE86_30865, NYE86_32285.
  5,10-Methenyltetrahydrofolate <=> 5,10-Methylenetetrahydrofolate. 5,10-Methylenetetrahydrofolate + NADP+ <=> 5,10-Methenyltetrahydrofolate + NADPH (R01220, EC 1.5.1.5). Catalysed by methylenetetrahydrofolate dehydrogenase (NADP+) / methenyltetrahydrofolate cyclohydrolase: NYE86_30865, NYE86_32285.
  5,10-Methylenetetrahydrofolate <=> 5-Methyltetrahydrofolate. 5-Methyltetrahydrofolate + NAD+ <=> 5,10-Methylenetetrahydrofolate + NADH + H+ (R07168, EC 1.5.1.54). Catalysed by methylenetetrahydrofolate reductase (NADH): metF (NYE86_09370).
  (2R)-O-Phospho-3-sulfolactate <=> (2R)-3-Sulfolactate. (2R)-O-Phospho-3-sulfolactate + H2O <=> (2R)-3-Sulfolactate + Orthophosphate (R05789, EC 3.1.3.71). Catalysed by 2-phosphosulfolactate phosphatase: NYE86_25745.
  (2R)-3-Sulfolactate <=> 3-Sulfopyruvate. (2R)-3-Sulfolactate + NAD+ <=> 3-Sulfopyruvate + NADH + H+ (R07136, EC 1.1.1.37). Catalysed by malate dehydrogenase: NYE86_30850.
  5-Carboxymethyl-2-hydroxymuconate <=> 5-Carboxy-2-oxohept-3-enedioate (R04379, EC 5.3.3.10). Catalysed by 5-carboxymethyl-2-hydroxymuconate isomerase: NYE86_08880.
  L-Ribulose 5-phosphate <=> D-Xylulose 5-phosphate (R05850, EC 5.1.3.4). Catalysed by L-ribulose-5-phosphate 4-epimerase: NYE86_22670, NYE86_28390.
  3-Oxopropanoate <=> Acetyl-CoA. 3-Oxopropanoate + CoA + NAD+ <=> Acetyl-CoA + CO2 + NADH + H+ (R00705, EC 1.2.1.18, 1.2.1.27). Catalysed by malonate-semialdehyde dehydrogenase (acetylating) / methylmalonate-semialdehyde dehydrogenase: NYE86_26515.
  3-Oxopropanoate <=> Acetyl-CoA. 3-Oxopropanoate + CoA + NADP+ <=> Acetyl-CoA + CO2 + NADPH + H+ (R00706, EC 1.2.1.18). Catalysed by malonate-semialdehyde dehydrogenase (acetylating) / methylmalonate-semialdehyde dehydrogenase: NYE86_26515.
  D-Fructose 6-phosphate <=> D-Fructose 1,6-bisphosphate. ATP + D-Fructose 6-phosphate <=> ADP + D-Fructose 1,6-bisphosphate (R00756, EC 2.7.1.11). Catalysed by ATP-dependent phosphofructokinase / diphosphate-dependent phosphofructokinase: NYE86_09295, NYE86_16310, NYE86_27590.
  2-Oxo-2,3-dihydrofuran-5-acetate <=> 3-Oxoadipate. 2-Oxo-2,3-dihydrofuran-5-acetate + H2O <=> 3-Oxoadipate (R02991, EC 3.1.1.24). Catalysed by 3-oxoadipate enol-lactonase / 4-carboxymuconolactone decarboxylase: NYE86_24360.
  Benzaldehyde <=> Benzoate. Benzaldehyde + NAD+ + H2O <=> Benzoate + NADH + H+ (R01419, EC 1.2.1.28). Catalysed by benzaldehyde dehydrogenase (NAD): NYE86_13555.
  Anthranilate <=> Catechol. Anthranilate + Oxygen + NADH + H+ <=> Catechol + Ammonia + CO2 + NAD+ (R00823, EC 1.14.12.1). Catalysed by anthranilate 1,2-dioxygenase ferredoxin reductase component: NYE86_01050.
  Anthranilate <=> Catechol. Anthranilate + Oxygen + NADPH + H+ <=> Catechol + Ammonia + CO2 + NADP+ (R00825, EC 1.14.12.1). Catalysed by anthranilate 1,2-dioxygenase ferredoxin reductase component: NYE86_01050.
  (Z)-But-2-ene-1,2,3-tricarboxylate <=> (2S,3R)-3-Hydroxybutane-1,2,3-tricarboxylate. (2S,3R)-3-Hydroxybutane-1,2,3-tricarboxylate <=> (Z)-But-2-ene-1,2,3-tricarboxylate + H2O (R04425, EC 4.2.1.99). Catalysed by aconitate hydratase A / 2-methylisocitrate dehydratase: acnA.
  Acetaldehyde <=> Acetate. Acetaldehyde + NAD+ + H2O <=> Acetate + NADH + H+ (R00710, EC 1.2.1.3). Catalysed by aldehyde dehydrogenase (NAD+): NYE86_10905, NYE86_30540.
  Glycolate <=> Glyoxylate. Glycolate + Oxygen <=> Glyoxylate + Hydrogen peroxide (R00475, EC 1.1.3.15). Catalysed by glycolate dehydrogenase FAD-linked subunit: NYE86_05575.
  Glycolate <=> Glyoxylate. Glycolate + Acceptor <=> Glyoxylate + Reduced acceptor (R00476, EC 1.1.99.14). Catalysed by glycolate dehydrogenase FAD-linked subunit: NYE86_05575.
  Fumarate + Acetoacetate <=> 4-Fumarylacetoacetate. Acetoacetate + Fumarate <=> 4-Fumarylacetoacetate + H2O (R01364, EC 3.7.1.2). Catalysed by fumarylacetoacetase: fahA (NYE86_11255).
  (S)-Malate <=> Glyoxylate. (S)-Malate + CoA <=> Acetyl-CoA + H2O + Glyoxylate (R00472, EC 2.3.3.9). Catalysed by malate synthase: aceB (NYE86_24540).
  Pyruvate <=> Phosphoenolpyruvate. ATP + Pyruvate <=> ADP + Phosphoenolpyruvate (R00200, EC 2.7.1.40). Catalysed by pyruvate kinase: pyk (NYE86_09770), pyk (NYE86_27610).
  Phosphoenolpyruvate <=> Enolpyruvoyl-2-diphospho-5'-guanosine. Phosphoenolpyruvate + GTP <=> Enolpyruvoyl-2-diphospho-5'-guanosine + Diphosphate (R12646, EC 2.7.7.105). Catalysed by 2-phospho-L-lactate/phosphoenolpyruvate guanylyltransferase: cofC.
  Enolpyruvoyl-2-diphospho-5'-guanosine + 7,8-Didemethyl-8-hydroxy-5-deazariboflavin <=> Dehydro coenzyme F420-0. Enolpyruvoyl-2-diphospho-5'-guanosine + 7,8-Didemethyl-8-hydroxy-5-deazariboflavin <=> GMP + Dehydro coenzyme F420-0 (R12648, EC 2.7.8.28). Catalysed by LPPG:FO 2-phospho-L-lactate transferase: cofD.
  Dehydro coenzyme F420-0 <=> Coenzyme F420-0. Coenzyme F420-0 + FMN <=> Dehydro coenzyme F420-0 + Reduced FMN (R12720, EC 1.3.8.17). Catalysed by dehydro coenzyme F420 reductase / coenzyme F420-0:L-glutamate ligase / coenzyme F420-1:gamma-L-glutamate ligase: NYE86_05085.
  Pyruvate <=> Acetyl-CoA. Pyruvate + CoA + NAD+ <=> Acetyl-CoA + CO2 + NADH + H+ (R00209, EC 1.2.1.104). Catalysed by pyruvate dehydrogenase E1 component: aceE (NYE86_07725), aceE (NYE86_09010); dihydrolipoyl dehydrogenase: lpdA (NYE86_09025), lpdA (NYE86_25105).
  Succinate semialdehyde <=> Succinate. Succinate semialdehyde + NAD+ + H2O <=> Succinate + NADH + H+ (R00713, EC 1.2.1.16). Catalysed by succinate-semialdehyde dehydrogenase / glutarate-semialdehyde dehydrogenase: NYE86_12970, NYE86_31050.
  Succinate semialdehyde <=> Succinate. Succinate semialdehyde + NADP+ + H2O <=> Succinate + NADPH + H+ (R00714, EC 1.2.1.16, 1.2.1.79). Catalysed by succinate-semialdehyde dehydrogenase / glutarate-semialdehyde dehydrogenase: NYE86_12970, NYE86_31050.
  (S)-3-Hydroxybutanoyl-CoA <=> Acetoacetyl-CoA. (S)-3-Hydroxybutanoyl-CoA + NADP+ <=> Acetoacetyl-CoA + NADPH + H+ (R01976, EC 1.1.1.157). Catalysed by 3-hydroxybutyryl-CoA dehydrogenase: NYE86_00310, NYE86_11830, NYE86_24185, NYE86_27825.
  Oxaloacetate <=> Phosphoenolpyruvate. GTP + Oxaloacetate <=> GDP + Phosphoenolpyruvate + CO2 (R00431, EC 4.1.1.32). Catalysed by phosphoenolpyruvate carboxykinase (GTP): NYE86_30110.
  Oxaloacetate <=> Phosphoenolpyruvate. ITP + Oxaloacetate <=> IDP + Phosphoenolpyruvate + CO2 (R00726, EC 4.1.1.32). Catalysed by phosphoenolpyruvate carboxykinase (GTP): NYE86_30110.
  Adipate semialdehyde <=> Adipate. Adipate semialdehyde + NADP+ + H2O <=> Adipate + NADPH + H+ (R05099, EC 1.2.1.4). Catalysed by NADP-dependent aldehyde dehydrogenase: NYE86_10160.
  L-Glutamate <=> L-Glutamine. 2 L-Glutamate + NADP+ <=> L-Glutamine + 2-Oxoglutarate + NADPH + H+ (R00114, EC 1.4.1.13). Catalysed by glutamate synthase (NADPH) large chain: gltB; glutamate synthase (NADPH) small chain: NYE86_09740.
  L-Glutamate <=> 2-Oxoglutarate. L-Glutamate + NAD+ + H2O <=> 2-Oxoglutarate + Ammonia + NADH + H+ (R00243, EC 1.4.1.2). Catalysed by glutamate dehydrogenase: NYE86_05245.
  2-Oxoglutarate <=> Succinyl-CoA. 2-Oxoglutarate + CoA + NAD+ <=> Succinyl-CoA + CO2 + NADH + H+ (R08549, EC 1.2.1.105). Catalysed by dihydrolipoyl dehydrogenase: lpdA; 2-oxoglutarate dehydrogenase E2 component (dihydrolipoamide succinyltransferase): NYE86_30330.
  L-Glutamate <=> 4-Aminobutanoate. L-Glutamate <=> 4-Aminobutanoate + CO2 (R00261, EC 4.1.1.15). Catalysed by glutamate decarboxylase: NYE86_03385.
  4-Aminobutanoate <=> Succinate semialdehyde. 4-Aminobutanoate + 2-Oxoglutarate <=> Succinate semialdehyde + L-Glutamate (R01648, EC 2.6.1.19). Catalysed by 4-aminobutyrate aminotransferase: NYE86_24260; 4-aminobutyrate aminotransferase / (S)-3-amino-2-methylpropionate transaminase / 5-aminovalerate transaminase: gabT.
  L-Glutamate <=> L-Glutamyl-tRNA(Glu). tRNA(Glu) + L-Glutamate + ATP <=> L-Glutamyl-tRNA(Glu) + Diphosphate + AMP (R05578, EC 6.1.1.17). Catalysed by glutamyl-tRNA synthetase: gltX (NYE86_27095).
  L-Glutamyl-tRNA(Glu) <=> (S)-4-Amino-5-oxopentanoate. L-Glutamyl-tRNA(Glu) + NADPH + H+ <=> (S)-4-Amino-5-oxopentanoate + tRNA(Glu) + NADP+ (R04109, EC 1.2.1.70). Catalysed by glutamyl-tRNA reductase: NYE86_32375.
  (S)-4-Amino-5-oxopentanoate <=> 5-Aminolevulinate. 5-Aminolevulinate <=> (S)-4-Amino-5-oxopentanoate (R02272, EC 5.4.3.8). Catalysed by glutamate-1-semialdehyde 2,1-aminomutase: hemL (NYE86_32220).
